A KEGG organism pathway
Organism: Cellvibrio sp. PSBB023 (Prokaryotes > Bacteria > other Gammaproteobacteria > Cellvibrio)
The steps and any description are KEGG's general ones. This genome's genes are matched to them by orthology.

Reactions:
- UDP-N-acetyl-alpha-D-glucosamine => UDP-N-acetyl-3-(1-carboxyvinyl)-D-glucosamine. Phosphoenolpyruvate + UDP-N-acetyl-alpha-D-glucosamine <=> UDP-N-acetyl-3-(1-carboxyvinyl)-D-glucosamine + Orthophosphate (R00660, EC 2.5.1.7). Catalysed by UDP-N-acetylglucosamine 1-carboxyvinyltransferase: B0D95_09320.
- UDP-N-acetyl-3-(1-carboxyvinyl)-D-glucosamine => UDP-N-acetylmuramate. UDP-N-acetylmuramate + NAD+ <=> UDP-N-acetyl-3-(1-carboxyvinyl)-D-glucosamine + NADH + H+ (R03191, EC 1.3.1.98). Catalysed by UDP-N-acetylmuramate dehydrogenase: B0D95_02985.
- UDP-N-acetylmuramate => UDP-N-acetylmuramoyl-L-alanine. ATP + UDP-N-acetylmuramate + L-Alanine <=> ADP + Orthophosphate + UDP-N-acetylmuramoyl-L-alanine (R03193, EC 6.3.2.8). Catalysed by UDP-N-acetylmuramate--alanine ligase: B0D95_10585.
- UDP-N-acetylmuramoyl-L-alanine => UDP-N-acetylmuramoyl-L-alanyl-D-glutamate. ATP + UDP-N-acetylmuramoyl-L-alanine + D-Glutamate <=> ADP + Orthophosphate + UDP-N-acetylmuramoyl-L-alanyl-D-glutamate (R02783, EC 6.3.2.9). Catalysed by UDP-N-acetylmuramoylalanine--D-glutamate ligase: B0D95_10600.
- UDP-N-acetylmuramoyl-L-alanyl-gamma-D-glutamyl-L-lysine + D-Alanyl-D-alanine => UDPMurNAc(oyl-L-Ala-D-gamma-Glu-L-Lys-D-Ala-D-Ala). ATP + UDP-N-acetylmuramoyl-L-alanyl-gamma-D-glutamyl-L-lysine + D-Alanyl-D-alanine <=> ADP + Orthophosphate + UDPMurNAc(oyl-L-Ala-D-gamma-Glu-L-Lys-D-Ala-D-Ala) (R04573, EC 6.3.2.10). Catalysed by UDP-N-acetylmuramoyl-tripeptide--D-alanyl-D-alanine ligase: B0D95_10610.
- UDPMurNAc(oyl-L-Ala-D-gamma-Glu-L-Lys-D-Ala-D-Ala) + di-trans,poly-cis-Undecaprenyl phosphate => MurAc(oyl-L-Ala-D-gamma-Glu-L-Lys-D-Ala-D-Ala)-diphospho-undecaprenol. UDPMurNAc(oyl-L-Ala-D-gamma-Glu-L-Lys-D-Ala-D-Ala) + di-trans,poly-cis-Undecaprenyl phosphate <=> UMP + MurAc(oyl-L-Ala-D-gamma-Glu-L-Lys-D-Ala-D-Ala)-diphospho-undecaprenol (R05629, EC 2.7.8.13). Catalysed by phospho-N-acetylmuramoyl-pentapeptide-transferase: B0D95_10605.
- MurAc(oyl-L-Ala-D-gamma-Glu-L-Lys-D-Ala-D-Ala)-diphospho-undecaprenol => Undecaprenyl-diphospho-N-acetylmuramoyl-(N-acetylglucosamine)-L-alanyl-gamma-D-glutamyl-L-lysyl-D-alanyl-D-alanine. MurAc(oyl-L-Ala-D-gamma-Glu-L-Lys-D-Ala-D-Ala)-diphospho-undecaprenol + UDP-N-acetyl-alpha-D-glucosamine <=> Undecaprenyl-diphospho-N-acetylmuramoyl-(N-acetylglucosamine)-L-alanyl-gamma-D-glutamyl-L-lysyl-D-alanyl-D-alanine + UDP (R05662, EC 2.4.1.227). Catalysed by UDP-N-acetylglucosamine--N-acetylmuramyl-(pentapeptide) pyrophosphoryl-undecaprenol N-acetylglucosamine transferase: B0D95_10590.
- UDP-N-acetylmuramoyl-L-alanyl-D-glutamate => UDP-N-acetylmuramoyl-L-alanyl-gamma-D-glutamyl-meso-2,6-diaminopimelate. ATP + UDP-N-acetylmuramoyl-L-alanyl-D-glutamate + meso-2,6-Diaminoheptanedioate <=> ADP + Orthophosphate + UDP-N-acetylmuramoyl-L-alanyl-gamma-D-glutamyl-meso-2,6-diaminopimelate (R02788, EC 6.3.2.13). Catalysed by UDP-N-acetylmuramoyl-L-alanyl-D-glutamate--2,6-diaminopimelate ligase: B0D95_10615.
- UDP-N-acetylmuramoyl-L-alanyl-gamma-D-glutamyl-meso-2,6-diaminopimelate + D-Alanyl-D-alanine => UDP-N-acetylmuramoyl-L-alanyl-D-glutamyl-6-carboxy-L-lysyl-D-alanyl-D-alanine. ATP + UDP-N-acetylmuramoyl-L-alanyl-gamma-D-glutamyl-meso-2,6-diaminopimelate + D-Alanyl-D-alanine <=> ADP + Orthophosphate + UDP-N-acetylmuramoyl-L-alanyl-D-glutamyl-6-carboxy-L-lysyl-D-alanyl-D-alanine (R04617, EC 6.3.2.10). Catalysed by UDP-N-acetylmuramoyl-tripeptide--D-alanyl-D-alanine ligase: B0D95_10610.
- UDP-N-acetylmuramoyl-L-alanyl-D-glutamyl-6-carboxy-L-lysyl-D-alanyl-D-alanine + di-trans,poly-cis-Undecaprenyl phosphate => Undecaprenyl-diphospho-N-acetylmuramoyl-L-alanyl-D-glutamyl-meso-2,6-diaminopimeloyl-D-alanyl-D-alanine. UDP-N-acetylmuramoyl-L-alanyl-D-glutamyl-6-carboxy-L-lysyl-D-alanyl-D-alanine + di-trans,poly-cis-Undecaprenyl phosphate <=> UMP + Undecaprenyl-diphospho-N-acetylmuramoyl-L-alanyl-D-glutamyl-meso-2,6-diaminopimeloyl-D-alanyl-D-alanine (R05630, EC 2.7.8.13). Catalysed by phospho-N-acetylmuramoyl-pentapeptide-transferase: B0D95_10605.
- Undecaprenyl-diphospho-N-acetylmuramoyl-L-alanyl-D-glutamyl-meso-2,6-diaminopimeloyl-D-alanyl-D-alanine => Undecaprenyl-diphospho-N-acetylmuramoyl-(N-acetylglucosamine)-L-alanyl-D-glutamyl-meso-2,6-diaminopimeloyl-D-alanyl-D-alanine. Undecaprenyl-diphospho-N-acetylmuramoyl-L-alanyl-D-glutamyl-meso-2,6-diaminopimeloyl-D-alanyl-D-alanine + UDP-N-acetyl-alpha-D-glucosamine <=> Undecaprenyl-diphospho-N-acetylmuramoyl-(N-acetylglucosamine)-L-alanyl-D-glutamyl-meso-2,6-diaminopimeloyl-D-alanyl-D-alanine + UDP (R05032, EC 2.4.1.227). Catalysed by UDP-N-acetylglucosamine--N-acetylmuramyl-(pentapeptide) pyrophosphoryl-undecaprenol N-acetylglucosamine transferase: B0D95_10590.
- UDP-N-acetyl-3-(1-carboxyvinyl)-D-glucosamine => UDP-N-acetylmuramate. UDP-N-acetylmuramate + NADP+ <=> UDP-N-acetyl-3-(1-carboxyvinyl)-D-glucosamine + NADPH + H+ (R03192, EC 1.3.1.98). Catalysed by UDP-N-acetylmuramate dehydrogenase: B0D95_02985.
- D-Alanine <=> D-Alanyl-D-alanine. ATP + 2 D-Alanine <=> ADP + Orthophosphate + D-Alanyl-D-alanine (R01150, EC 6.3.2.4). Catalysed by D-alanine-D-alanine ligase: B0D95_10580.
- trans,trans-Farnesyl diphosphate => di-trans,poly-cis-Undecaprenyl diphosphate. trans,trans-Farnesyl diphosphate + 8 Isopentenyl diphosphate <=> di-trans,poly-cis-Undecaprenyl diphosphate + 8 Diphosphate (R06447, EC 2.5.1.31). Catalysed by undecaprenyl diphosphate synthase: B0D95_01665.
- di-trans,poly-cis-Undecaprenyl diphosphate => di-trans,poly-cis-Undecaprenyl phosphate. di-trans,poly-cis-Undecaprenyl diphosphate + H2O <=> di-trans,poly-cis-Undecaprenyl phosphate + Orthophosphate (R05627, EC 3.6.1.27). Catalysed by undecaprenyl-diphosphatase: B0D95_12030; undecaprenyl-diphosphatase: B0D95_03505.

Other genes on the map:
- B0D95_01195: monofunctional biosynthetic peptidoglycan transglycosylase [K03814; EC 2.4.99.28]
- B0D95_11980: peptidase [K05366; EC 2.4.99.28, 3.4.16.4]
- B0D95_19055: penicillin-binding protein 1B [K05365; EC 2.4.99.28, 3.4.16.4]
- B0D95_16270: penicillin-binding protein 1C [K05367; EC 2.4.99.28]
- B0D95_10595: putative lipid II flippase FtsW [K03588; EC 2.4.99.28]
- B0D95_19615: rod shape-determining protein RodA [K05837; EC 2.4.99.28]
- B0D95_19610: penicillin-binding protein 2 [K05515; EC 3.4.16.4]
- B0D95_10620: cell division protein [K03587; EC 3.4.16.4]
- B0D95_19630: serine-type D-Ala-D-Ala carboxypeptidase [K07258; EC 3.4.16.4]

The pathway described above: Peptidoglycan biosynthesis - Cellvibrio sp. PSBB023
KEGG pathway ceb00550
Class: Metabolism > Glycan biosynthesis and metabolism
